De Novo Triacylglycerol Biosynthesis TG(20:0/22:5(4Z,7Z,10Z,13Z,16Z)/22:4(7Z,10Z,13Z,16Z)) (SMP0019332, PW020207)

Organism: Homo sapiens
Category: Metabolite Pathway / Metabolic

Reactions
1. NADH + Dihydroxyacetone phosphate + Hydrogen Ion => NAD + Glycerol 3-phosphate; catalysed by Glycerol-3-phosphate dehydrogenase [NAD(+)], cytoplasmic (GPD1)
2. Eicosanoyl-CoA + Glycerol 3-phosphate => Coenzyme A + LPA(20:0/0:0); catalysed by Glycerol-3-phosphate acyltransferase 1, mitochondrial (GPAM)
3. LPA(20:0/0:0) + Osbondoyl-CoA => Coenzyme A + PA(20:0/22:5(4Z,7Z,10Z,13Z,16Z)); catalysed by 1-acyl-sn-glycerol-3-phosphate acyltransferase alpha (AGPAT1)
4. Water + PA(20:0/22:5(4Z,7Z,10Z,13Z,16Z)) => DG(20:0/22:5(4Z,7Z,10Z,13Z,16Z)/0:0) + Phosphate; catalysed by Phosphatidate phosphatase LPIN1 (LPIN1)
5. DG(20:0/22:5(4Z,7Z,10Z,13Z,16Z)/0:0) + Adrenoyl-CoA => Coenzyme A + TG(20:0/22:5(4Z,7Z,10Z,13Z,16Z)/22:4(7Z,10Z,13Z,16Z)); catalysed by Diacylglycerol O-acyltransferase 1 (DGAT1)

Linked pathways
Glycolysis via Dihydroxyacetone phosphate

Proteins
Glycerol-3-phosphate acyltransferase 1, mitochondrial (GPAM, Q9HCL2); Glycerol-3-phosphate dehydrogenase [NAD(+)], cytoplasmic (GPD1, P21695); 1-acyl-sn-glycerol-3-phosphate acyltransferase alpha (AGPAT1, Q99943); Diacylglycerol O-acyltransferase 1 (DGAT1, O75907); Phosphatidate phosphatase LPIN1 (LPIN1, Q14693)

Metabolites
Adrenoyl-CoA; Coenzyme A; DG(20:0/22:5(4Z,7Z,10Z,13Z,16Z)/0:0); Dihydroxyacetone phosphate; Eicosanoyl-CoA; Glycerol 3-phosphate; Hydrogen Ion; LPA(20:0/0:0); NAD; NADH; Osbondoyl-CoA; PA(20:0/22:5(4Z,7Z,10Z,13Z,16Z)); Phosphate; TG(20:0/22:5(4Z,7Z,10Z,13Z,16Z)/22:4(7Z,10Z,13Z,16Z)); Water

Description
A triglyceride (TG, triacylglycerol, TAG, or triacylglyceride) is an ester derived from glycerol and three fatty acids. Triglycerides are the main constituents of body fat in humans and other animals, as well as vegetable fat. They are also present in the blood to enable the bidirectional transference of adipose fat and blood glucose from the liver, and are a major component of human skin oils. (Wikipedia) De novo biosynthesis of triglycerides is also known as the phosphatidic acid pathway, and it is mainly associated with the liver and adipose tissue. All membrane-localized enzymes are coloured dark green in the image. First, dihydroxyacetone phosphate (or glycerone phosphate) from glycolysis is used by the cytosolic enzyme glycerol-3-phosphate dehydrogenase [NAD(+)] to synthesize sn-glycerol 3-phosphate. Second, the mitochondrial outer membrane enzyme glycerol-3-phosphate acyltransferase esterifies an acyl-group to the sn-1 position of sn-glycerol 3-phosphate to form 1-acyl-sn-glycerol 3-phosphate (lysophosphatidic acid or LPA). The next three steps are localized to the endoplasmic reticulum membrane. The enzyme 1-acyl-sn-glycerol-3-phosphate acyltransferase converts LPA into phosphatidic acid (1,2-diacyl-sn-glycerol 3-phosphate) by esterifying an acyl-group to the sn-2 position of the glycerol backbone. Next, magnesium-dependent phosphatidate phosphatase catalyzes the conversion of phosphatidic acid into diacylglycerol. Last, the enzyme diacylglycerol O-acyltransferase synthesizes triacylglycerol from diacylglycerol and a fatty acyl-CoA.

References
PMID 18238778, PMID 21873652, PMID 16214399, PMID 8944226, PMID 24549054, PMID 7772607, PMID 14702039, PMID 17974005